One subsystem of 479437.5 (emmamglass/PATHGENN), a genome-scale metabolic model of Eggerthella lenta DSM 2243: 8 reactions and 10 genes.
The model file names no subsystems; reactions are grouped by the subsystem or pathway that their identifiers have in BiGG, VMH, KEGG or MetaCyc, so a group may be only a fragment of its pathway.
The model names genes by KEGG entries, such as ele:Elen_2099. These are probably homologs, not this organism's own genes.

1. Udp-N-Acetylmuramoyl-L-Alanyl-D-Glutamyl-L-Lysine:Alanyl-D-Alanine Ligase (Adp-Forming), EC 6.3.2.10
   UDP-N-acetylmuramoyl-L-alanyl-D-glutamyl-L-lysine + ATP + Ala-Ala ⇌ UDP-N-acetylmuramoyl-L-alanyl-D-glutamyl-L-lysyl-D-alanyl-D-alanine + ADP + Phosphate + H+  (cytosol)
   Genes: ele:Elen_2099 or net:Neut_0908 or halk:CUU95_12670

2. Undecaprenyl-diphosphate phosphohydrolase, EC 3.6.1.27
   Bactoprenyl diphosphate + H2O → Undecaprenylphosphate + Phosphate + 2 H+  (cytosol)
   Genes: psed:DM292_00360 or rhr:CKA34_00620 or acac:EYQ97_14525 or ele:Elen_0945

3. Udpmurac(Oyl-L-Ala-D-Gamma-Glu-L-Lys-D-Ala-D-Ala):Undecaprenyl-Phosphate Phospho-N-Acetylmuramoyl-Pentapeptide-Transferase, EC 2.7.8.13
   UDPMurAc(oyl-L-Ala-D-gamma-Glu-L-Lys-D-Ala-D-Ala) + Undecaprenylphosphate ⇌ MurAc(oyl-L-Ala-D-gamma-Glu-L-Lys-D-Ala-D-Ala)-diphospho- undecaprenol + UMP  (cytosol)
   Genes: ele:Elen_2098

4. Udp-N-Acetylmuramoyl-L-Alanyl-Gamma-D-Glutamyl-Meso-2,6-Diaminopimeloyl-D-Alanyl-D-Alanine:Undecaprenyl-Phosphate Phospho-N-Acetylmuramoyl-Pentapeptide-Transferase, EC 2.7.8.13
   Undecaprenylphosphate + UDP-N-acetylmuramoyl-L-alanyl-D-glutamyl-6-carboxy-L-lysyl-D-alanyl- D-alanine ⇌ UMP + Undecaprenyl-diphospho-N-acetylmuramoyl-L-alanyl-D-glutamyl-meso-2-6-diaminopimeloyl-D-alanyl-D-alanine  (cytosol)
   Genes: ele:Elen_2098

5. Udp-N-Acetyl-D-Glucosamine:Undecaprenyl-Diphospho-N-Acetylmuramoyl-L-Alanyl-Gamma-D-Glutamyl-Meso-2,6-Diaminopimeloyl-D-Alanyl-D-Alanine 4-Beta-N-Acetylglucosaminlytransferase, EC 2.4.1.227
   Undecaprenyl-diphospho-N-acetylmuramoyl-L-alanyl-D-glutamyl-meso-2-6-diaminopimeloyl-D-alanyl-D-alanine + UDP-N-acetylglucosamine ⇌ Undecaprenyl-diphospho-N-acetylmuramoyl--N-acetylglucosamine-L-ala-D-glu-meso-2-6-diaminopimeloyl-D-ala-D-ala + UDP  (cytosol)
   Genes: ele:Elen_2095 or lxy:O159_16300

6. Udp-N-Acetyl-D-Glucosamine:N-Acetyl-Alpha-D-Muramyl(Oyl-L-Ala-Gamma-D-Glu-L-Lys-D-Ala-D-Ala)-Diphosphoundecaprenol 4-Beta-N-Acetylglucosaminlytransferase, EC 2.4.1.227
   MurAc(oyl-L-Ala-D-gamma-Glu-L-Lys-D-Ala-D-Ala)-diphospho- undecaprenol + UDP-N-acetylglucosamine ⇌ Undecaprenyl-diphospho-N-acetylmuramoyl-(N-acetylglucosamine)-L-alanyl-gamma-D-glutamyl-L-lysyl-D-alanyl-D-alanine + UDP  (cytosol)
   Genes: ele:Elen_2095 or lxy:O159_16300

7. UDP-N-acetylmuramoyl-L-alanyl-D-glutamate:L-lysine ligase, EC 6.3.2.7
   ATP + L-Lysine + UDP-N-acetylmuramoyl-L-alanyl-D-glutamate → UDP-N-acetylmuramoyl-L-alanyl-gamma-D-glutamyl-L-lysine + ADP + Phosphate + H+  (cytosol)

8. UDP-N-acetylmuramoyl-L-alanyl-D-glutamyl-L-lysine:alanyl-D-alanine, EC 6.3.2.10
   UDP-N-acetylmuramoyl-L-alanyl-gamma-D-glutamyl-L-lysine + ATP + Ala-Ala → UDPMurAc(oyl-L-Ala-D-gamma-Glu-L-Lys-D-Ala-D-Ala) + ADP + Phosphate + H+  (cytosol)

Subsystem: Peptidoglycan biosynthesis